# Cardiolipin Biosynthesis CL(15:0/i-15:0/18:2(9Z,11Z)/i-19:0) (SMP0222923)

Organism: Homo sapiens
Category: Metabolic

## Summary
Cardiolipin (CL) is an important component of the inner mitochondrial membrane where it constitutes about 20% of the total lipid composition. It is essential for the optimal function of numerous enzymes that are involved in mitochondrial energy metabolism (Wikipedia). Cardiolipin biosynthesis occurs mainly in the mitochondria, but there also exists an alternative synthesis route for CDP-diacylglycerol that takes place in the endoplasmic reticulum. This second route may supplement this pathway. All membrane-localized enzymes are coloured dark green in the image. First, dihydroxyacetone phosphate (or glycerone phosphate) from glycolysis is used by the cytosolic enzyme glycerol-3-phosphate dehydrogenase [NAD(+)] to synthesize sn-glycerol 3-phosphate. Second, the mitochondrial outer membrane enzyme glycerol-3-phosphate acyltransferase esterifies an acyl-group to the sn-1 position of sn-glycerol 3-phosphate to form 1-acyl-sn-glycerol 3-phosphate (lysophosphatidic acid or LPA). Third, the enzyme 1-acyl-sn-glycerol-3-phosphate acyltransferase converts LPA into phosphatidic acid (PA or 1,2-diacyl-sn-glycerol 3-phosphate) by esterifying an acyl-group to the sn-2 position of the glycerol backbone. PA is then transferred to the inner mitochondrial membrane to continue cardiolipin synthesis. Fourth, magnesium-dependent phosphatidate cytidylyltransferase catalyzes the conversion of PA into CDP-diacylglycerol. Fifth, CDP-diacylglycerol--glycerol-3-phosphate 3-phosphatidyltransferase synthesizes phosphatidylglycerophosphate (PGP). Sixth, phosphatidylglycerophosphatase and protein-tyrosine phosphatase dephosphorylates PGP to form phosphatidylglycerol (PG). Last, cardiolipin synthase catalyzes the synthesis of cardiolipin by transferring a phosphatidyl group from a second CDP-diacylglycerol to PG. It requires a divalent metal cation cofactor.

## Proteins
Glycerol-3-phosphate dehydrogenase [NAD(+)], cytoplasmic (GPD1, P21695); 1-Acyl-sn-glycerol-3-phosphate acyltransferase epsilon (AGPAT5, Q9NUQ2); Phosphatidate cytidylyltransferase 2 (CDS2, O95674); CDP-diacylglycerol--glycerol-3-phosphate 3-phosphatidyltransferase, mitochondrial (PGS1, Q32NB8); Phosphatidylglycerophosphatase and protein-tyrosine phosphatase 1 (PTPMT1, Q8WUK0); Cardiolipin synthase (CRLS1, Q9UJA2); Glycerol-3-phosphate acyltransferase

## Genes in the diagram
GPAM

## Metabolites
CDP-DG(15:0/15:0); Coenzyme A; Cytidine monophosphate; Cytidine triphosphate; Dihydroxyacetone phosphate; Glycerol 3-phosphate; Hydrogen Ion; LysoPA(15:0/0:0); NAD; NADH; Oleoyl-CoA; PA(15:0/15:0); PG(16:0/16:0); PGP(15:0/15:0); Phosphate; Pyrophosphate; Tetradecanoyl-CoA ; Water

## Reactions among these elements
1. Dihydroxyacetone phosphate + NADH => Glycerol 3-phosphate + NAD; catalysed by Glycerol-3-phosphate dehydrogenase [NAD(+)], cytoplasmic (GPD1)
2. CDP-DG(15:0/15:0) + Glycerol 3-phosphate => PGP(15:0/15:0) + Cytidine monophosphate; catalysed by CDP-diacylglycerol--glycerol-3-phosphate 3-phosphatidyltransferase, mitochondrial

## References
PMID 16678169, PMID 21173190, PMID 22409430, PMID 16460752, PMID 24549054, PMID 7772607, PMID 14702039, PMID 17974005